Pathway: Metabolic pathways - Plantibacter flavus (part 2 of 2)
KEGG pathway pflu01100
Organism: Plantibacter flavus (Prokaryotes > Bacteria > Actinomycetota > Plantibacter)
Genes are placed on KEGG's reference pathway by orthology. The organism may not use every step.
Only part of this genome's gene assignments is listed here.

Further reactions:
* GDP-4-dehydro-6-deoxy-D-mannose <=> GDP-4-dehydro-3,6-dideoxy-alpha-D-mannose. GDP-4-dehydro-6-deoxy-D-mannose + L-Glutamate <=> GDP-4-dehydro-3,6-dideoxy-alpha-D-mannose + 2-Oxoglutarate + Ammonia (R11409, EC 4.2.1.168). Catalysed by GDP-4-dehydro-6-deoxy-alpha-D-mannose 3-dehydratase: BWO91_13105.
* 2-Oxoadipate <=> Glutaryl-CoA. 2-Oxoadipate + CoA + NAD+ <=> Glutaryl-CoA + CO2 + NADH + H+ (R01933, EC 1.2.1.-). Catalysed by dihydrolipoyl dehydrogenase: BWO91_09825.
* 3-Oxostearoyl-[acp] <=> (3R)-3-Hydroxyoctadecanoyl-[acyl-carrier protein]. 3-Oxostearoyl-[acp] + NADPH + H+ <=> (3R)-3-Hydroxyoctadecanoyl-[acyl-carrier protein] + NADP+ (R07763, EC 1.1.1.100). Catalysed by 3-oxoacyl-[acyl-carrier protein] reductase: BWO91_10590.
* Octanoic acid <=> [Lipoyl-carrier protein E2]-N6-octanoyl-L-lysine. ATP + Octanoic acid + Lipoyl-carrier protein E2 <=> [Lipoyl-carrier protein E2]-N6-octanoyl-L-lysine + AMP + Diphosphate (R12429, EC 6.3.1.20). Catalysed by lipoate---protein ligase: BWO91_17940.
* Propanoyl-CoA <=> 2-Methylacetoacetyl-CoA. Propanoyl-CoA + Acetyl-CoA <=> CoA + 2-Methylacetoacetyl-CoA (R00927, EC 2.3.1.16). Catalysed by acetyl-CoA acyltransferase: BWO91_18415.
* Fumarate <=> L-Aspartate. L-Aspartate <=> Fumarate + Ammonia (R00490, EC 4.3.1.1). Catalysed by aspartate ammonia-lyase: aspA (BWO91_12060).
* L-Glutamate <=> L-Glutamine. L-Glutamine + H2O <=> L-Glutamate + Ammonia (R00256, EC 3.5.1.2, 6.3.5.5). Catalysed by carbamoyl-phosphate synthase large subunit: carB; phosphoribosylformylglycinamidine synthase subunit PurQ / glutaminase: BWO91_04170.
* 2-Oxoglutarate <=> L-Glutamate. 2 L-Glutamate + NADP+ <=> L-Glutamine + 2-Oxoglutarate + NADPH + H+ (R00114, EC 1.4.1.13). Catalysed by glutamate synthase (NADPH) small chain: gltD.
* (4R)-4-Hydroxy-2-oxoglutarate <=> L-erythro-4-Hydroxyglutamate. L-erythro-4-Hydroxyglutamate + 2-Oxoglutarate <=> (4R)-4-Hydroxy-2-oxoglutarate + L-Glutamate (R05052, EC 2.6.1.1). Catalysed by aspartate aminotransferase: BWO91_16055.
* Acetaldehyde <=> Acetate. Acetaldehyde + NAD+ + H2O <=> Acetate + NADH + H+ (R00710, EC 1.2.1.3). Catalysed by aldehyde dehydrogenase (NAD+): BWO91_12160.
* Pyruvate <=> Acetyl-CoA. Pyruvate + CoA + NAD+ <=> Acetyl-CoA + CO2 + NADH + H+ (R00209, EC 1.2.1.104). Catalysed by dihydrolipoyl dehydrogenase: BWO91_09825; pyruvate dehydrogenase E2 component (dihydrolipoyllysine-residue acetyltransferase): BWO91_09820.
* Pyruvate <=> (S)-Lactate. (S)-Lactate + NAD+ <=> Pyruvate + NADH + H+ (R00703, EC 1.1.1.27). Catalysed by L-lactate dehydrogenase: BWO91_18430.
* L-Cysteate <=> 3-Sulfopyruvate. L-Cysteate + 2-Oxoglutarate <=> 3-Sulfopyruvate + L-Glutamate (R02433, EC 2.6.1.1). Catalysed by aspartate aminotransferase: BWO91_16055.
* 3-Sulfinylpyruvate <=> 3-Sulfino-L-alanine. 3-Sulfino-L-alanine + 2-Oxoglutarate <=> 3-Sulfinylpyruvate + L-Glutamate (R02619, EC 2.6.1.1). Catalysed by aspartate aminotransferase: BWO91_16055.
* Mercaptopyruvate <=> L-Cysteine. L-Cysteine + 2-Oxoglutarate <=> Mercaptopyruvate + Glutamate (R00896, EC 2.6.1.1). Catalysed by aspartate aminotransferase: BWO91_16055.
* 2-Oxoglutarate <=> Succinyl-CoA. 2-Oxoglutarate + CoA + NAD+ <=> Succinyl-CoA + CO2 + NADH + H+ (R08549, EC 1.2.1.105). Catalysed by dihydrolipoyl dehydrogenase: BWO91_09825; multifunctional 2-oxoglutarate metabolism enzyme: kgd.
* D-Glutamate <=> D-Glutamine. D-Glutamine + H2O <=> D-Glutamate + Ammonia (R01579, EC 3.5.1.2). Catalysed by phosphoribosylformylglycinamidine synthase subunit PurQ / glutaminase: BWO91_04170.
* 2-Hydroxy-6-oxoocta-2,4,7-trienoate <=> 3-Vinylcatechol. 3-Vinylcatechol + Oxygen <=> 2-Hydroxy-6-oxoocta-2,4,7-trienoate (R05404, EC 1.13.11.2). Catalysed by catechol 2,3-dioxygenase: BWO91_03135.
* (S)-3-Hydroxyisobutyrate <=> (S)-Methylmalonate semialdehyde. (S)-3-Hydroxyisobutyrate + NAD+ <=> (S)-Methylmalonate semialdehyde + NADH + H+ (R05066, EC 1.1.1.31). Catalysed by 3-hydroxyisobutyrate dehydrogenase: BWO91_04155.
* (S)-Methylmalonate semialdehyde <=> Methylmalonate. (S)-Methylmalonate semialdehyde + NAD+ + H2O <=> Methylmalonate + NADH + H+ (R03869, EC 1.2.1.3). Catalysed by aldehyde dehydrogenase (NAD+): BWO91_12160.
* Mandelonitrile <=> Prunasin. Prunasin + H2O <=> Mandelonitrile + D-Glucose (R02558, EC 3.2.1.21). Catalysed by beta-glucosidase: BWO91_03075; beta-glucosidase: BWO91_03460.
* Prunasin <=> Amygdalin. Prunasin + D-Glucose <=> Amygdalin + H2O (R02985, EC 3.2.1.21). Catalysed by beta-glucosidase: BWO91_03075; beta-glucosidase: BWO91_03460.
* Quercetin <=> Isoquercitrin. Isoquercitrin + H2O <=> Quercetin + beta-D-Glucose (R13065, EC 3.2.1.21). Catalysed by beta-glucosidase: BWO91_03075; beta-glucosidase: BWO91_03460.
* Itaconate <=> Itaconyl-CoA. ATP + Itaconate + CoA <=> ADP + Orthophosphate + Itaconyl-CoA (R02404, EC 6.2.1.5). Catalysed by succinyl-CoA synthetase alpha subunit: BWO91_05755.
* D-Fructose 6-phosphate <=> D-Fructose 1,6-bisphosphate. Diphosphate + D-Fructose 6-phosphate <=> Orthophosphate + D-Fructose 1,6-bisphosphate (R00764, EC 2.7.1.90). Catalysed by ATP-dependent phosphofructokinase / diphosphate-dependent phosphofructokinase: BWO91_12105.
* Inosine <=> Hypoxanthine. Inosine + H2O <=> Hypoxanthine + D-Ribose (R01770, EC 3.2.2.2). Catalysed by inosine/uridine nucleosidase: rihB (BWO91_14965).
* IMP <=> GMP. IMP + Ammonia + NADP+ <=> GMP + NADPH + H+ (R01134, EC 1.7.1.7). Catalysed by GMP reductase: BWO91_12825.
* 3-Methyl-2-oxobutanoic acid <=> L-Valine. L-Valine + H2O + NAD+ <=> 3-Methyl-2-oxobutanoic acid + Ammonia + NADH + H+ (R01434, EC 1.4.1.9). Catalysed by leucine dehydrogenase: BWO91_03775.
* (S)-3-Methyl-2-oxopentanoic acid <=> L-Isoleucine. L-Isoleucine + NAD+ + H2O <=> (S)-3-Methyl-2-oxopentanoic acid + Ammonia + NADH + H+ (R02196, EC 1.4.1.9). Catalysed by leucine dehydrogenase: BWO91_03775.
* alpha-D-Glucose <=> D-Fructose (R00878, EC 5.3.1.5). Catalysed by xylose isomerase: BWO91_15655.
* D-Fructose 1-phosphate <=> Glycerone phosphate. D-Fructose 1-phosphate <=> Glycerone phosphate + D-Glyceraldehyde (R02568, EC 4.1.2.13). Catalysed by fructose-bisphosphate aldolase, class II: BWO91_07210.
* D-Fructose <=> D-Fructose 1-phosphate. Protein N(pi)-phospho-L-histidine + D-Fructose <=> Protein histidine + D-Fructose 1-phosphate (R03232, EC 2.7.1.202). Catalysed by fructose PTS system EIIBC or EIIC component: BWO91_15140.
* beta-D-Glucose <=> beta-D-Glucose 6-phosphate. ATP + beta-D-Glucose <=> ADP + beta-D-Glucose 6-phosphate (R01600, EC 2.7.1.2). Catalysed by glucokinase: BWO91_02310, BWO91_10990, BWO91_17525.
* beta-D-Glucose <=> beta-D-Glucose 6-phosphate. Polyphosphate + beta-D-Glucose <=> Polyphosphate + beta-D-Glucose 6-phosphate (R02187, EC 2.7.1.63). Catalysed by polyphosphate glucokinase: BWO91_09765.
* Uridine <=> Uracil. Uridine + H2O <=> Uracil + D-Ribose (R01080, EC 3.2.2.3). Catalysed by inosine/uridine nucleosidase: rihB.
* dUDP <=> dUMP. ATP + dUMP <=> ADP + dUDP (R02098, EC 2.7.4.9). Catalysed by dTMP kinase: BWO91_14910.
* Cadaverine <=> 5-Aminopentanal. Cadaverine + H2O + Oxygen <=> 5-Aminopentanal + Ammonia + Hydrogen peroxide (R06740, EC 1.4.3.21). Catalysed by primary-amine oxidase: BWO91_19565.
* Chitobiose <=> N-Acetyl-D-glucosamine. Chitobiose + H2O <=> 2 N-Acetyl-D-glucosamine (R00022, EC 3.2.1.52). Catalysed by hexosaminidase: BWO91_01020.
* Heme O <=> Heme A. Heme O + H2O + 2 Acceptor <=> Heme A + 2 Reduced acceptor (R07412, EC 1.17.99.9). Catalysed by heme a synthase: BWO91_10535.
* Links Ubiquinol and Ubiquinone. 2 Ubiquinol + Oxygen + 4 H+ <=> 2 Ubiquinone + 2 H2O + 4 H+ (R11325, EC 7.1.1.7). Catalysed by cytochrome bd ubiquinol oxidase subunit II: BWO91_08845.
* UDP-N-acetylmuramoyl-L-alanyl-D-glutamyl-6-carboxy-L-lysyl-D-alanyl-D-alanine <=> Undecaprenyl-diphospho-N-acetylmuramoyl-L-alanyl-D-glutamyl-meso-2,6-diaminopimeloyl-D-alanyl-D-alanine. UDP-N-acetylmuramoyl-L-alanyl-D-glutamyl-6-carboxy-L-lysyl-D-alanyl-D-alanine + di-trans,poly-cis-Undecaprenyl phosphate <=> UMP + Undecaprenyl-diphospho-N-acetylmuramoyl-L-alanyl-D-glutamyl-meso-2,6-diaminopimeloyl-D-alanyl-D-alanine (R05630, EC 2.7.8.13). Catalysed by phospho-N-acetylmuramoyl-pentapeptide-transferase: BWO91_10925.
* Sucrose <=> D-Glucose + D-Fructose. Sucrose + H2O <=> D-Fructose + D-Glucose (R00801, EC 3.2.1.20, 3.2.1.26). Catalysed by alpha-glucosidase: BWO91_09455; beta-fructofuranosidase: BWO91_14035.
* Cellobiose <=> D-Glucose. Cellobiose + H2O <=> 2 D-Glucose (R00306, EC 3.2.1.21). Catalysed by beta-glucosidase: BWO91_03075; beta-glucosidase: BWO91_03460.
* Cellodextrin <=> Cellobiose. Cellodextrin + (n-2) H2O <=> (n-2) D-Glucose + Cellobiose (R02887, EC 3.2.1.21). Catalysed by beta-glucosidase: BWO91_03075; beta-glucosidase: BWO91_03460.
* beta-D-Glucoside <=> D-Glucose. beta-D-Glucoside + H2O <=> D-Glucose + ROH (R03527, EC 3.2.1.21). Catalysed by beta-glucosidase: BWO91_03075; beta-glucosidase: BWO91_03460.
* D-Glucuronolactone <=> D-Glucarate. D-Glucuronolactone + NAD+ + 2 H2O <=> D-Glucarate + NADH + H+ (R02957, EC 1.2.1.3). Catalysed by aldehyde dehydrogenase (NAD+): BWO91_12160.
* 3-Dehydro-L-gulonate <=> 3-Dehydro-L-gulonate 6-phosphate. 3-Dehydro-L-gulonate + ATP <=> 3-Dehydro-L-gulonate 6-phosphate + ADP (R07127, EC 2.7.1.53). Catalysed by L-xylulokinase: BWO91_13690.
* L-Xylulose <=> L-Xylulose 5-phosphate. ATP + L-Xylulose <=> ADP + L-Xylulose 5-phosphate (R01901, EC 2.7.1.53). Catalysed by L-xylulokinase: BWO91_13690.
* L-Xylulose <=> L-Xylulose 1-phosphate. ATP + L-Xylulose <=> ADP + L-Xylulose 1-phosphate (R01902, EC 2.7.1.5). Catalysed by rhamnulokinase: BWO91_13675, BWO91_18275.
* L-Arabinose <=> L-Ribulose (R01761, EC 5.3.1.4). Catalysed by L-arabinose isomerase: BWO91_18225.
* Indole-3-acetaldehyde <=> Indole-3-acetate. Indole-3-acetaldehyde + NAD+ + H2O <=> Indole-3-acetate + NADH + H+ (R02678, EC 1.2.1.3). Catalysed by aldehyde dehydrogenase (NAD+): BWO91_12160.
* 3-Hydroxyanthranilate <=> Cinnavalininate. 2 3-Hydroxyanthranilate + 4 Oxygen <=> Cinnavalininate + 2 Superoxide + 2 Hydrogen peroxide + 2 H+ (R02670, EC 1.11.1.6). Catalysed by catalase: BWO91_19475.
* Nicotinate D-ribonucleotide <=> Deamino-NAD+. Deamino-NAD+ + H2O <=> AMP + Nicotinate D-ribonucleotide (R03004, EC 3.6.1.22). Catalysed by NAD+ diphosphatase: BWO91_07515.
* dGDP <=> dGMP. ATP + dGMP <=> ADP + dGDP (R02090, EC 2.7.4.8). Catalysed by guanylate kinase: BWO91_10285.
* 4-Methyl-2-oxopentanoate <=> L-Leucine. L-Leucine + H2O + NAD+ <=> 4-Methyl-2-oxopentanoate + Ammonia + NADH + H+ (R01088, EC 1.4.1.9). Catalysed by leucine dehydrogenase: BWO91_03775.
* 2,3-Dihydroxytoluene <=> 2-Hydroxy-6-keto-2,4-heptadienoate. 2,3-Dihydroxytoluene + Oxygen <=> 2-Hydroxy-6-keto-2,4-heptadienoate (R04089, EC 1.13.11.2). Catalysed by catechol 2,3-dioxygenase: BWO91_03135.
* Thymidine <=> dTMP. ATP + Thymidine <=> ADP + dTMP (R01567, EC 2.7.1.21). Catalysed by thymidine kinase: BWO91_15050.
* 3-Oxopimeloyl-CoA <=> Glutaryl-CoA. 3-Oxopimeloyl-CoA + CoA <=> Glutaryl-CoA + Acetyl-CoA (R05586, EC 2.3.1.16). Catalysed by acetyl-CoA acyltransferase: BWO91_18415.
* Maltose <=> D-Glucose. Maltose + H2O <=> 2 D-Glucose (R00028, EC 3.2.1.20). Catalysed by alpha-glucosidase: BWO91_09455.
* Naringenin <=> Naringenin 7-O-beta-D-glucoside. Naringenin 7-O-beta-D-glucoside + H2O <=> Naringenin + beta-D-Glucose (R13081, EC 3.2.1.21). Catalysed by beta-glucosidase: BWO91_03075; beta-glucosidase: BWO91_03460.
* Tyramine <=> 4-Hydroxyphenylacetaldehyde. Tyramine + H2O + Oxygen <=> 4-Hydroxyphenylacetaldehyde + Ammonia + Hydrogen peroxide (R02382, EC 1.4.3.21). Catalysed by primary-amine oxidase: BWO91_19565.
* 1,3-Diaminopropane <=> 3-Aminopropanal. 1,3-Diaminopropane + Oxygen + H2O <=> 3-Aminopropanal + Ammonia + Hydrogen peroxide (R03139, EC 1.4.3.21). Catalysed by primary-amine oxidase: BWO91_19565.
* (S)-4-Hydroxymandelonitrile <=> Dhurrin. Dhurrin + H2O <=> (S)-4-Hydroxymandelonitrile + beta-D-Glucose (R10035, EC 3.2.1.21). Catalysed by beta-glucosidase: BWO91_03075; beta-glucosidase: BWO91_03460.
* Dopamine <=> 3,4-Dihydroxyphenylacetaldehyde. Dopamine + H2O + Oxygen <=> 3,4-Dihydroxyphenylacetaldehyde + Ammonia + Hydrogen peroxide (R04300, EC 1.4.3.21). Catalysed by primary-amine oxidase: BWO91_19565.
* D-Tagatose 6-phosphate <=> D-Tagatose 1,6-bisphosphate. D-Tagatose 6-phosphate + ATP <=> D-Tagatose 1,6-bisphosphate + ADP (R03236, EC 2.7.1.11). Catalysed by ATP-dependent phosphofructokinase / diphosphate-dependent phosphofructokinase: BWO91_12105.
* Glycerone <=> Glycerone phosphate. Phosphoenolpyruvate + Glycerone <=> Pyruvate + Glycerone phosphate (R01012, EC 2.7.1.121). Catalysed by phosphoenolpyruvate---glycerone phosphotransferase subunit DhaK: BWO91_10780; phosphoenolpyruvate---glycerone phosphotransferase subunit DhaM: BWO91_10770.
* 4-Aminobutyraldehyde <=> 4-Aminobutanoate. 4-Aminobutyraldehyde + NADP+ + H2O <=> 4-Aminobutanoate + NADPH + H+ (R01986, EC 1.2.1.3). Catalysed by aldehyde dehydrogenase (NAD+): BWO91_12160.
* 4-Aminobutyraldehyde <=> 4-Aminobutanoate. 4-Aminobutyraldehyde + NAD+ + H2O <=> 4-Aminobutanoate + NADH + H+ (R02549, EC 1.2.1.3). Catalysed by aldehyde dehydrogenase (NAD+): BWO91_12160.
* N-Methylputrescine <=> 1-Methylpyrrolinium. N-Methylputrescine + Oxygen + H+ <=> 1-Methylpyrrolinium + Hydrogen peroxide + Ammonia (R04027, EC 1.4.3.21). Catalysed by primary-amine oxidase: BWO91_19565.
* D-Galactose <=> D-Tagatose (R13545, EC 5.3.1.4). Catalysed by L-arabinose isomerase: BWO91_18225.
* Lactose <=> alpha-D-Glucose + D-Galactose. Lactose + H2O <=> alpha-D-Glucose + D-Galactose (R01678, EC 3.2.1.23). Catalysed by beta-galactosidase: BWO91_01670, BWO91_14165.
* Raffinose <=> Sucrose. Raffinose + H2O <=> D-Galactose + Sucrose (R01103, EC 3.2.1.22). Catalysed by alpha-galactosidase: BWO91_09620.
* Raffinose <=> Melibiose. Raffinose + H2O <=> Melibiose + D-Fructose (R02410, EC 3.2.1.26). Catalysed by beta-fructofuranosidase: BWO91_14035.
* Melibiose <=> D-Glucose. Melibiose + H2O <=> D-Galactose + D-Glucose (R01101, EC 3.2.1.22). Catalysed by alpha-galactosidase: BWO91_09620.
* Stachyose <=> D-Gal alpha 1->6D-Gal alpha 1->6D-Glucose. Stachyose + H2O <=> D-Gal alpha 1->6D-Gal alpha 1->6D-Glucose + D-Fructose (R03635, EC 3.2.1.26). Catalysed by beta-fructofuranosidase: BWO91_14035.
* D-Gal alpha 1->6D-Gal alpha 1->6D-Glucose <=> D-Galactose. D-Gal alpha 1->6D-Gal alpha 1->6D-Glucose + H2O <=> D-Galactose + Melibiose (R05549, EC 3.2.1.22). Catalysed by alpha-galactosidase: BWO91_09620.
* Raffinose <=> Stachyose. Stachyose + H2O <=> Raffinose + D-Galactose (R03634, EC 3.2.1.22). Catalysed by alpha-galactosidase: BWO91_09620.
* Acylglycerone phosphate <=> O-Alkylglycerone phosphate. Acylglycerone phosphate + Long-chain alcohol <=> O-Alkylglycerone phosphate + Long-chain acid anion (R04311, EC 2.5.1.26). Catalysed by alkyldihydroxyacetonephosphate synthase: BWO91_06890.
* Lactosylceramide <=> Globotriaosylceramide. H2O + Globotriaosylceramide <=> D-Galactose + Lactosylceramide (R05961, EC 3.2.1.22). Catalysed by alpha-galactosidase: BWO91_09620.
* Globotriaosylceramide <=> Globoside. H2O + Globoside <=> N-Acetyl-D-galactosamine + Globotriaosylceramide (R05963, EC 3.2.1.52). Catalysed by hexosaminidase: BWO91_01020.
* GM3 <=> GM2. GM2 + H2O <=> GM3 + N-Acetyl-D-galactosamine (R06004, EC 3.2.1.52). Catalysed by hexosaminidase: BWO91_01020.
* Cardiolipin <=> Phosphatidylglycerol. 2 Phosphatidylglycerol <=> Cardiolipin + Glycerol (R07390, EC 2.7.8.-). Catalysed by cardiolipin synthase A/B: BWO91_04880.
* D-Glucose 6-phosphate <=> D-Glucose. ATP + D-Glucose <=> ADP + D-Glucose 6-phosphate (R00299, EC 2.7.1.2). Catalysed by glucokinase: BWO91_02310, BWO91_10990, BWO91_17525.
* Lactosylceramide <=> Glucosylceramide. Lactosylceramide + H2O <=> Glucosylceramide + D-Galactose (R03355, EC 3.2.1.23). Catalysed by beta-galactosidase: BWO91_01670, BWO91_14165.
* Lactosylceramide sulfate <=> Gangliotriaosylceramide-II3 sulfate. Gangliotriaosylceramide-II3 sulfate + H2O <=> Lactosylceramide sulfate + N-Acetyl-D-galactosamine (R12963, EC 3.2.1.52). Catalysed by hexosaminidase: BWO91_01020.
* ITP <=> IDP. ATP + IDP <=> ADP + ITP (R00722, EC 2.7.4.6). Catalysed by nucleoside-diphosphate kinase: BWO91_08710.
* D-Xylose <=> D-Xylulose (R01432, EC 5.3.1.5). Catalysed by xylose isomerase: BWO91_15655.
* Imidazole-4-acetaldehyde <=> Imidazole-4-acetate. Imidazole-4-acetaldehyde + NAD+ + H2O <=> Imidazole-4-acetate + NADH + H+ (R04065, EC 1.2.1.3). Catalysed by aldehyde dehydrogenase (NAD+): BWO91_12160.
* Nicotinamide D-ribonucleotide <=> NAD+. NAD+ + H2O <=> AMP + Nicotinamide D-ribonucleotide (R00103, EC 3.6.1.22). Catalysed by NAD+ diphosphatase: BWO91_07515.
* L-Rhamnose <=> L-Rhamnulose (R02437, EC 5.3.1.14). Catalysed by L-rhamnose isomerase / sugar isomerase: BWO91_18250.
* L-Rhamnulose <=> L-Rhamnulose 1-phosphate. ATP + L-Rhamnulose <=> ADP + L-Rhamnulose 1-phosphate (R03014, EC 2.7.1.5). Catalysed by rhamnulokinase: BWO91_13675, BWO91_18275.
* Deoxyuridine <=> dUMP. ATP + Deoxyuridine <=> ADP + dUMP (R02099, EC 2.7.1.21). Catalysed by thymidine kinase: BWO91_15050.
* 3-Oxoacyl-[acyl-carrier protein] <=> (3R)-3-Hydroxyacyl-[acyl-carrier protein]. (3R)-3-Hydroxyacyl-[acyl-carrier protein] + NADP+ <=> 3-Oxoacyl-[acyl-carrier protein] + NADPH + H+ (R02767, EC 1.1.1.100). Catalysed by 3-oxoacyl-[acyl-carrier protein] reductase: BWO91_10590.
* UDPMurNAc(oyl-L-Ala-D-gamma-Glu-L-Lys-D-Ala-D-Ala) <=> MurAc(oyl-L-Ala-D-gamma-Glu-L-Lys-D-Ala-D-Ala)-diphospho-undecaprenol. UDPMurNAc(oyl-L-Ala-D-gamma-Glu-L-Lys-D-Ala-D-Ala) + di-trans,poly-cis-Undecaprenyl phosphate <=> UMP + MurAc(oyl-L-Ala-D-gamma-Glu-L-Lys-D-Ala-D-Ala)-diphospho-undecaprenol (R05629, EC 2.7.8.13). Catalysed by phospho-N-acetylmuramoyl-pentapeptide-transferase: BWO91_10925.
* 3-Mercaptolactate <=> Mercaptopyruvate. 3-Mercaptolactate + NAD+ <=> Mercaptopyruvate + NADH + H+ (R03104, EC 1.1.1.27). Catalysed by L-lactate dehydrogenase: BWO91_18430.
* 4-Trimethylammoniobutanal <=> 4-Trimethylammoniobutanoate. 4-Trimethylammoniobutanal + NAD+ + H2O <=> 4-Trimethylammoniobutanoate + NADH + H+ (R03283, EC 1.2.1.3). Catalysed by aldehyde dehydrogenase (NAD+): BWO91_12160.
* Carbamate <=> Carbamoyl phosphate. ATP + Carbamate <=> ADP + Carbamoyl phosphate (R01395, EC 6.3.5.5). Catalysed by carbamoyl-phosphate synthase large subunit: carB.
* D-Allose 6-phosphate <=> D-Allulose 6-phosphate (R09030, EC 5.3.1.6). Catalysed by ribose 5-phosphate isomerase B: BWO91_01185.
* L-Selenocysteine <=> L-Alanine + Hydrogen selenide. L-Selenocysteine + Reduced acceptor <=> Hydrogen selenide + L-Alanine + Acceptor (R03599, EC 4.4.1.16). Catalysed by cysteine desulfurase / selenocysteine lyase: BWO91_11730.
* Aminoacetone <=> Methylglyoxal. Aminoacetone + H2O + Oxygen <=> Methylglyoxal + Ammonia + Hydrogen peroxide (R02529, EC 1.4.3.21). Catalysed by primary-amine oxidase: BWO91_19565.
* Globoside <=> alpha-D-Galactosyl-(1->4)-beta-D-galactosyl-(1->4)-beta-D-glucosyl-(1<->1)-ceramide. alpha-D-Galactosyl-(1->4)-beta-D-galactosyl-(1->4)-beta-D-glucosyl-(1<->1)-ceramide + N-Acetyl-D-galactosamine <=> Globoside + H2O (R04184, EC 3.2.1.52). Catalysed by hexosaminidase: BWO91_01020.
* alpha-D-Galactosyl-(1->4)-beta-D-galactosyl-(1->4)-beta-D-glucosyl-(1<->1)-ceramide <=> Lactosylceramide. alpha-D-Galactosyl-(1->4)-beta-D-galactosyl-(1->4)-beta-D-glucosyl-(1<->1)-ceramide + H2O <=> D-Galactose + Lactosylceramide (R03618, EC 3.2.1.22). Catalysed by alpha-galactosidase: BWO91_09620.
* N-Acetyl-D-galactosaminyl-(N-acetylneuraminyl)-D-galactosyl-D-glucosylceramide <=> GM3. N-Acetyl-D-galactosaminyl-(N-acetylneuraminyl)-D-galactosyl-D-glucosylceramide + H2O <=> GM3 + N-Acetyl-D-galactosamine (R04586, EC 3.2.1.52). Catalysed by hexosaminidase: BWO91_01020.
* Phenylpropanoate <=> cis-3-(Carboxy-ethyl)-3,5-cyclo-hexadiene-1,2-diol. Phenylpropanoate + Oxygen + NADH + H+ <=> cis-3-(Carboxy-ethyl)-3,5-cyclo-hexadiene-1,2-diol + NAD+ (R06782, EC 1.14.12.19). Catalysed by 3-phenylpropionate/trans-cinnamate dioxygenase ferredoxin component: BWO91_10550.
* 5-Hydroxyindoleacetaldehyde <=> 5-Hydroxyindoleacetate. 5-Hydroxyindoleacetaldehyde + NAD+ + H2O <=> 5-Hydroxyindoleacetate + H+ + NADH (R04903, EC 1.2.1.3). Catalysed by aldehyde dehydrogenase (NAD+): BWO91_12160.
* L-Selenomethionine <=> Selenomethionyl-tRNA(Met). ATP + L-Selenomethionine + tRNA(Met) <=> AMP + Diphosphate + Selenomethionyl-tRNA(Met) (R04773, EC 6.1.1.10). Catalysed by methionyl-tRNA synthetase: BWO91_06840.
* D-Urobilinogen <=> Bilirubin beta-diglucuronide. Bilirubin beta-diglucuronide + 2 H2O + 3 Reduced acceptor <=> D-Urobilinogen + 2 D-Glucuronate + 3 Acceptor (R04979, EC 3.2.1.31). Catalysed by beta-glucuronidase: BWO91_09210.
* GA2 <=> Lactosylceramide. GA2 + H2O <=> Lactosylceramide + N-Acetyl-D-galactosamine (R03492, EC 3.2.1.52). Catalysed by hexosaminidase: BWO91_01020.
* trans-3-Chloroacrylic acid <=> trans-3-Chloroallyl aldehyde. trans-3-Chloroallyl aldehyde + H2O <=> trans-3-Chloroacrylic acid + 2 H+ (R05237, EC 1.2.1.3). Catalysed by aldehyde dehydrogenase (NAD+): BWO91_12160.
* cis-3-Chloroacrylic acid <=> cis-3-Chloroallyl aldehyde. cis-3-Chloroallyl aldehyde + H2O <=> cis-3-Chloroacrylic acid + 2 H+ (R05238, EC 1.2.1.3). Catalysed by aldehyde dehydrogenase (NAD+): BWO91_12160.
* Chloroacetic acid <=> Chloroacetaldehyde. Chloroacetaldehyde + NAD+ + H2O <=> Chloroacetic acid + NADH + H+ (R05286, EC 1.2.1.3). Catalysed by aldehyde dehydrogenase (NAD+): BWO91_12160.
* 4-Chlorocatechol <=> 5-Chloro-2-hydroxymuconic semialdehyde. 4-Chlorocatechol + Oxygen <=> 5-Chloro-2-hydroxymuconic semialdehyde (R05406, EC 1.13.11.2). Catalysed by catechol 2,3-dioxygenase: BWO91_03135.
* (R)-Lipoate <=> Lipoyl-AMP. ATP + (R)-Lipoate <=> Diphosphate + Lipoyl-AMP (R07770, EC 6.3.1.20). Catalysed by lipoate---protein ligase: BWO91_17940.
* Linamarin <=> Acetone cyanohydrin. Linamarin + H2O <=> Acetone cyanohydrin + beta-D-Glucose (R10040, EC 3.2.1.21). Catalysed by beta-glucosidase: BWO91_03075; beta-glucosidase: BWO91_03460.
* (R)-Lipoate <=> Enzyme N6-(lipoyl)lysine. ATP + (R)-Lipoate + [Lipoyl-carrier protein]-L-lysine <=> Protein N6-(lipoyl)lysine + AMP + Diphosphate (R11143, EC 6.3.1.20). Catalysed by lipoate---protein ligase: BWO91_17940.
* (R)-Lipoate <=> Lipoylprotein. ATP + (R)-Lipoate + Glycine cleavage system H <=> Lipoylprotein + AMP + Diphosphate (R12433, EC 6.3.1.20). Catalysed by lipoate---protein ligase: BWO91_17940.
* Dihydrolipoate <=> Dihydrolipoyl-AMP. ATP + Dihydrolipoate <=> Dihydrolipoyl-AMP + Diphosphate (R12434). Catalysed by lipoate---protein ligase: BWO91_17940.
* Daidzin <=> Daidzein. Daidzin + H2O <=> Daidzein + beta-D-Glucose (R13051, EC 3.2.1.21). Catalysed by beta-glucosidase: BWO91_03075; beta-glucosidase: BWO91_03460.

Other genes on the map:
* BWO91_12460: ATP synthase F0 subunit C [K02110]
* BWO91_00100: cell division protein FtsI [K05364]
* BWO91_16695: hypothetical protein [K07260; EC 3.4.17.14]

Modules complete in this genome:
* Valine/isoleucine biosynthesis, pyruvate => valine / 2-oxobutanoate => isoleucine (M00019)
* Histidine biosynthesis, PRPP => histidine (M00026)
* Ornithine biosynthesis, glutamate => ornithine (M00028)
* De novo purine biosynthesis, PRPP + glutamine => IMP (M00048)
* Adenine ribonucleotide biosynthesis, IMP => ADP,ATP (M00049)
* Formaldehyde assimilation, ribulose monophosphate pathway (M00345)
* Succinate dehydrogenase, prokaryotes (M00149)
* Citrate cycle, first carbon oxidation, oxaloacetate => 2-oxoglutarate (M00010)
* Citrate cycle, second carbon oxidation, 2-oxoglutarate => oxaloacetate (M00011)
* Glyoxylate cycle (M00012)
* Glycolysis, core module involving three-carbon compounds (M00002)
* Gluconeogenesis, oxaloacetate => fructose-6P (M00003)
* Glycolysis (Embden-Meyerhof pathway), glucose => pyruvate (M00001)
* Pentose phosphate pathway, non-oxidative phase, fructose-6P => ribose-5P (M00007)
* C5 isoprenoid biosynthesis, mevalonate pathway (M00095)
* UDP-Glc biosynthesis, Glc => UDP-Glc (M00549)
* Galactose degradation, Leloir pathway, galactose => alpha-D-glucose-1P (M00632)
* UDP-Gal biosynthesis, Gal => UDP-Gal (M00554)
* Isoleucine biosynthesis, threonine => 2-oxobutanoate => isoleucine (M00570)
* F-type ATPase, prokaryotes and chloroplasts (M00157)
* Leucine biosynthesis, 2-oxoisovalerate => 2-oxoisocaproate (M00432)
* dTDP-L-Rha biosynthesis, Glc-1P => dTDP-L-Rha (M00793)
* UDP-GlcNAc biosynthesis, prokaryotes, Fru-6P => UDP-GlcNAc (M00909)
* UDP-MurNAc biosynthesis, Fru-6P => UDP-MurNAc (M00995)
* Ornithine-ammonia cycle (M00978)
* Methylcitrate cycle (M00982)
